One subsystem of AGORA 1.03 Brevibacterium linens BL2, a genome-scale metabolic model of Brevibacterium linens BL2: 15 reactions and 11 genes.

- cytosine + Water + proton -> Ammonium + uracil in the cytosol. Cytosine Deaminase (EC 3.5.4.1), encoded by g.878.peg.880.
- hydrogenphosphate + Uridine <-> alpha-D-Ribose 1-phosphate + uracil in the cytosol. Pyrimidine-Nucleoside Phosphorylase (Uracil) (EC 2.4.2.2, 2.4.2.3), encoded by g.878.peg.3313.
- cytosine + alpha-D-Ribose 1-phosphate <-> Cytidine + hydrogenphosphate in the cytosol. pyrimidine nucleoside phosphorylase cytosine, encoded by g.878.peg.3313.
- Cytidine + Water + proton -> Ammonium + Uridine in the cytosol. Cytidine Deaminase (EC 3.5.4.5), encoded by (g.878.peg.3493 or g.878.peg.76) or g.878.peg.2480.
- dCTP + 2 Water -> dUMP + Ammonium + Diphosphate in the cytosol. dCTP aminohydrolase (dUMP-forming), encoded by g.878.peg.3493 or g.878.peg.76.
- dUMP + Water -> Deoxyuridine + hydrogenphosphate in the cytosol. 5-Nucleotidase (dUMP) (EC 3.1.3.5, 3.1.3.89), encoded by g.878.peg.1585 or g.878.peg.1534.
- 5,6-dihydrouracil + Water -> N-carbamoyl-beta-alaninate + proton in the cytosol. Dihydropyrimidinase (5, 6-Dihydrouracil) (EC 3.5.2.2), encoded by g.878.peg.35 or g.878.peg.737.
- 5,6-dihydrothymine + Water -> 3-Ureidoisobutyrate + proton in the cytosol. Dihydropyrimidinase (Dihydrothymine) (EC 3.5.2.2), encoded by g.878.peg.737 or g.878.peg.35.
- dUTP + Water -> dUMP + proton + Diphosphate in the cytosol. DUTP Diphosphatase (EC 3.6.1.-, 3.6.1.23, 3.6.1.9), encoded by g.878.peg.2953 or g.878.peg.2248.
- 5-Methylcytosine + Water + proton -> Ammonium + Thymine in the cytosol. 5-Methylcytosine aminohydrolase, encoded by g.878.peg.880.
- Water + UMP -> hydrogenphosphate + Uridine in the cytosol. 5-Nucleotidase (UMP) (EC 3.1.3.5), encoded by g.878.peg.1534 or g.878.peg.1585.
- dCMP + Water -> Deoxycytidine + hydrogenphosphate in the cytosol. 5-Nucleotidase (dCMP) (EC 3.1.3.5, 3.1.3.89), encoded by g.878.peg.1585 or g.878.peg.1534.
- Deoxycytidine + Water + proton -> Deoxyuridine + Ammonium in the cytosol. Deoxycytidine Deaminase (EC 3.5.4.5), encoded by (g.878.peg.76 or g.878.peg.3493) or g.878.peg.2480.
- CMP + Water -> Cytidine + hydrogenphosphate in the cytosol. 5-Nucleotidase (CMP) (EC 3.1.3.5, 3.1.3.91), encoded by g.878.peg.1534 or g.878.peg.1585.
- dTMP + Water -> hydrogenphosphate + Thymidine in the cytosol. 5-Nucleotidase (dTMP) (EC 3.1.3.35, 3.1.3.5, 3.1.3.89), encoded by g.878.peg.1534 or g.878.peg.1585.

Subsystem: Pyrimidine catabolism